Tropane, piperidine and pyridine alkaloid biosynthesis in Coxiella burnetii (strain RSA 331 / Henzerling II)
Subsystem of Path2Models BMID000000140478, a genome-scale metabolic model of Coxiella burnetii (strain RSA 331 / Henzerling II). It holds 2 reactions and 2 genes.
The model assigns no subsystems; reactions are grouped by the KEGG pathway of their KEGG reaction, so a group may be only a fragment of its pathway. Arrows are two-way because the pipeline did not curate directions.

1. L-Phenylalanine:2-oxoglutarate aminotransferase (MNXR32168_i), EC 2.6.1.1, 2.6.1.24, 2.6.1.42, 2.6.1.5, 2.6.1.57, 2.6.1.58, 2.6.1.60, 2.6.1.7, 2.6.1.9
   2-oxoglutarate + L-phenylalanine <-> keto-phenylpyruvate + L-glutamate  (intracellular)
   Genes: COXBURSA331_A0630 or MetaCyc_GI0X_635_MONOMER
   KEGG R00694

2. L-phenylalanine:pyruvate aminotransferase (MNXR8072_i), EC 2.6.1.58
   pyruvate + L-phenylalanine <-> keto-phenylpyruvate + L-alanine zwitterion  (intracellular)
   Genes: COXBURSA331_A0630
   KEGG R00692

Genes: COXBURSA331_A0630, MetaCyc_GI0X_635_MONOMER